55507.0 (lanl/friendlyNets): Pyruvate metabolism
Organism: Schwartzia succinivorans
3 reactions and 4 genes.
The model file names no subsystems; reactions are grouped by the subsystem or pathway that their identifiers have in BiGG, VMH, KEGG or MetaCyc, so a group may be only a fragment of its pathway.

1. Acetyl phosphate phosphohydrolase, EC 3.6.1.7
   Acetylphosphate + H2O -> Phosphate + Acetate + H+  (cytosol)
   Genes: MBE6095815.1

2. (S)-Malate:NADP+ oxidoreductase(oxaloacetate-decarboxylating), EC 1.1.1.40
   NADP + L-Malate -> NADPH + CO2 + Pyruvate  (cytosol)
   Genes: MBE6095641.1 or MBE6094188.1

3. (R)-S-Lactoylglutathione methylglyoxal-lyase (isomerizing), EC 4.4.1.5
   (R)-S-Lactoylglutathione <-> GSH + 2-Oxopropanal  (cytosol)
   Genes: MBE6094291.1

Genes: MBE6095815.1, MBE6095641.1, MBE6094188.1, MBE6094291.1